Reactions with no subsystem in an organism or community that the file does not name (part 1 of 2)
Subsystem of Onthocola_B_stercoravium_corn_gapFilled_adapted (ParkinsonLab/Chicken_microbiome), a genome-scale metabolic model of an organism or community that the file does not name. It holds 346 reactions and 12 genes.

1. ATP phosphohydrolase (polar-amino-acid-importing) (rxn05146_c0), EC 3.6.3.21
   H2O [cytosol] + ATP [cytosol] + L-Glutamate [extracellular space] → Phosphate [cytosol] + H+ [cytosol] + ADP [cytosol] + L-Glutamate [cytosol]
   Genes: k141_127_4456_3737
   MetaNetX MNXR100299

2. Bacterial Gram-positive biomass reaction (bio1)
   36.5026 H2O + 41.3099 ATP + 0.131709 L-Methionine + 0.00516549 S-Adenosyl-L-methionine + 0.00516549 NAD + 0.302882 L-Glutamine + 0.302882 L-Glutamate + 0.00516549 NADP + 0.31049 L-Alanine + 0.475007 Glycine + 0.0652348 GTP + 0.172125 L-Aspartate + 0.172125 L-Asparagine + 0.224428 L-Arginine + 0.0434226 UTP + 0.0401911 CTP + 0.00516549 CoA + 0.25153 L-Serine + 0.00516549 Tetrahydrofolate + 0.0142772 dATP + 0.00516549 10-Formyltetrahydrofolate + 0.02779 dGTP + 0.375631 L-Lysine + 0.00189231 Bactoprenyl diphosphate + 0.00516549 TPP + 0.00516549 Heme + 0.00729432 Mn2+ + 0.00729432 Zn2+ + 0.00729432 Sulfate + 0.00516549 Putrescine + 0.0950965 L-Histidine + 0.186865 L-Proline + 0.00729432 Co2+ + 0.357087 L-Valine + 0.21682 L-Threonine + 0.00516549 Spermidine + 0.00729432 fe3 + 0.0660921 L-Cysteine + 0.00729432 Ca2+ + 0.00729432 Cu2+ + 0.00729432 Fe2+ + 0.00516549 GSH + 0.128856 L-Tyrosine + 0.313819 L-Isoleucine + 0.204458 L-Phenylalanine + 0.0632392 L-Tryptophan + 0.00516549 ACP + 0.00729432 K+ + 0.00729432 Mg + 0.0142772 TTP + 0.02779 dCTP + 0.403209 L-Leucine + 0.00729432 Cl- + 0.00516549 FAD + 0.00516549 5-Methyltetrahydrofolate + 0.00516549 Pyridoxal phosphate + 0.00516549 Riboflavin + 0.00516549 Calomide + 0.00516549 Siroheme + 0.00868944 Phosphatidylglycerol dioctadecanoyl + 0.00868944 Stearoylcardiolipin (B. subtilis) + 0.00868944 Diisoheptadecanoylphosphatidylglycerol + 0.00868944 Isoheptadecanoylcardiolipin (B. subtilis) + 0.00868944 Dianteisoheptadecanoylphosphatidylglycerol + 0.00868944 Anteisoheptadecanoylcardiolipin (B. subtilis) + 0.00868944 phosphatidylethanolamine dioctadecanoyl + 0.00868944 Dianteisoheptadecanoylphosphatidylethanolamine + 0.00868944 Diisoheptadecanoylphosphatidylethanolamine + 0.00189231 tcam + 0.00189231 Peptidoglycan polymer (n subunits) + 0.00189231 glycerol teichoic acid (n=45), linked, unsubstituted + 0.00189231 glycerol teichoic acid (n=45), linked, D-ala substituted + 0.00189231 glycerol teichoic acid (n=45), linked, glucose substituted + 0.00189231 Stearoyllipoteichoic acid (n=24), linked, unsubstituted + 0.00189231 Isoheptadecanoyllipoteichoic acid (n=24), linked, unsubstituted + 0.00189231 Anteisoheptadecanoyllipoteichoic acid (n=24), linked, unsubstituted + 0.00189231 Stearoyllipoteichoic acid (n=24), linked, glucose substituted + 0.00189231 Isoheptadecanoyllipoteichoic acid (n=24), linked, glucose substituted + 0.00189231 Anteisoheptadecanoyllipoteichoic acid (n=24), linked, glucose substituted + 0.00189231 Stearoyllipoteichoic acid (n=24), linked, N-acetyl-D-glucosamine + 0.00189231 Isoheptadecanoyllipoteichoic acid (n=24), linked, N-acetyl-D-glucosamine + 0.00189231 Anteisoheptadecanoyllipoteichoic acid (n=24), linked, N-acetyl-D-glucosamine + 0.00189231 Stearoyllipoteichoic acid (n=24), linked, D-alanine substituted + 0.00189231 Isoheptadecanoyllipoteichoic acid (n=24), linked, D-alanine substituted + 0.00189231 Anteisoheptadecanoyllipoteichoic acid (n=24), linked, D-alanine substituted → 0.285898 PPi + 41.2497 Phosphate + 41.257 H+ + 41.257 ADP + 0.00516549 apo-ACP + 0.00516549 Dimethylbenzimidazole + 0.00516549 Cobinamide + 0.00756924 Peptidoglycan polymer (n-1 subunits) + Biomass  (cytosol)

3. Nicotinate-nucleotide:dimethylbenzimidazole phospho-D-ribosyltransferase (rxn02897_c0), EC 2.4.2.21
   Dimethylbenzimidazole + Nicotinate ribonucleotide ⇌ H+ + Niacin + alpha-Ribazole 5'-phosphate  (cytosol)
   KEGG R04148; MetaNetX MNXR101979

4. Nicotinate D-ribonucleotide:diphosphate phosphoribosyltransferase (rxn01265_c0), EC 6.3.4.21, 2.4.2.11
   PRPP + Niacin → PPi + Nicotinate ribonucleotide  (cytosol)

5. ATP:nicotinamide-nucleotide adenylyltransferase (rxn02155_c0), EC 2.7.7.18
   ATP + Nicotinate ribonucleotide ⇌ PPi + Deamido-NAD  (cytosol)
   KEGG R03005; MetaNetX MNXR101978

6. deamido-NAD+:ammonia ligase (AMP-forming) (rxn00138_c0), EC 6.3.1.5
   ATP + NH3 + Deamido-NAD → PPi + 2 H+ + NAD + AMP  (cytosol)
   KEGG R00189; MetaNetX MNXR101897

7. alpha-ribazole 5-phosphate phosphatase (rxn03150_c0), EC 3.1.3.73
   H2O + alpha-Ribazole 5'-phosphate → Phosphate + alpha-Ribazole  (cytosol)
   KEGG R04594; MetaNetX MNXR104116

8. Adenosylcobalamin 5'-phosphate synthase (rxn03538_c0), EC 2.7.8.26
   alpha-Ribazole + Adenosylcobinamide-GDP ⇌ H+ + Calomide + GMP  (cytosol)
   KEGG R05223; MetaNetX MNXR95469

9. guanylate kinase (GMP:dATP) (rxn09562_c0)
   H+ + dATP + GMP ⇌ GDP + dADP  (cytosol)

10. ATP:cobinamide Cobeta-adenosyltransferase (rxn05029_c0), EC 2.5.1.17
   ATP + Cobinamide ⇌ Triphosphate + Adenosyl cobinamide  (cytosol)

11. rxn04413 (rxn04413_c0), EC 2.7.1.156
   GTP + Adenosyl cobinamide → H+ + GDP + Adenosyl cobinamide phosphate  (cytosol)
   KEGG R06558; MetaNetX MNXR110348

12. Adenosyl cobinamide phosphate guanyltransferase (rxn03537_c0), EC 2.7.7.62
   GTP + Adenosyl cobinamide phosphate ⇌ PPi + Adenosylcobinamide-GDP  (cytosol)
   KEGG R05222; MetaNetX MNXR95216

13. CoA:apo-[acyl-carrier-protein] pantetheinephosphotransferase (rxn06023_c0), EC 2.7.8.7
   CoA + apo-ACP ⇌ H+ + ACP + Adenosine 3-5-bisphosphate  (cytosol)

14. Adenosine 3',5'-bisphosphate 3'-phosphohydrolase (rxn00137_c0), EC 3.1.3.7
   H2O + Adenosine 3-5-bisphosphate → Phosphate + AMP  (cytosol)
   KEGG R00188; MetaNetX MNXR96321

15. Teichoic acid (unsubstituted) export (rxn10194_c0), EC 7.5.2.4, 3.6.3.40
   Peptidoglycan polymer (n-1 subunits) + Prenol-45n teichoic acid ⇌ H+ + Undecaprenylphosphate + glycerol teichoic acid (n=45), linked, unsubstituted  (cytosol)

16. UDP-N-acetyl-D-glucosamine:undecaprenyl-phosphate N-acetyl-D-glucosamine phosphotransferase (rxn08040_c0), EC 2.7.8.33
   UDP-N-acetylglucosamine + Undecaprenylphosphate ⇌ UMP + Undecaprenyl diphospho N-acetyl-glucosamine  (cytosol)

17. ATP:UMP phosphotransferase (rxn00119_c0), EC 2.7.4.22, 2.7.4.14, 2.7.4.5
   H+ + ATP + UMP ⇌ ADP + UDP  (cytosol)
   KEGG R00158; MetaNetX MNXR105118

18. TECA4S (rxn10197_c0)
   H2O + 30 UDP-glucose + 30 UDP-N-acetyl-D-galactosamine ⇌ 30 H+ + 30 UDP + 30 UMP + tcam  (cytosol)

19. UDP-N-acetyl-D-mannosamine:N-acetyl-beta-D-glucosaminyldiphosphoundecaprenol beta-1,4-N-acetylmannosaminyltransferase (rxn03852_c0), EC 2.4.1.187
   UDP-N-acetyl-D-mannosamine + Undecaprenyl diphospho N-acetyl-glucosamine ⇌ UDP + N-Acetyl-beta-D-mannosaminyl-1,4-N-acetyl-D- glucosaminyldiphosphoundecaprenol  (cytosol)
   MetaNetX MNXR109685

20. CDP-glycerol:poly(glycerophosphate) glycerophosphotransferase (rxn10192_c0), EC 2.7.8.12
   45 CDPglycerol + N-Acetyl-beta-D-mannosaminyl-1,4-N-acetyl-D- glucosaminyldiphosphoundecaprenol ⇌ 45 H+ + 45 CMP + Prenol-45n teichoic acid  (cytosol)

21. D-alanine-poly(phosphoribitol) ligase (rxn10191_c0), EC 6.1.1.13
   45 ATP + 45 D-Alanine + Prenol-45n teichoic acid → 45 PPi + 90 H+ + 45 AMP + Prenol-45n teichoic acid-alanine substituted  (cytosol)

22. Teichoic acid (D-alanine substituted) export (rxn10196_c0), EC 7.5.2.4, 3.6.3.40
   Peptidoglycan polymer (n-1 subunits) + Prenol-45n teichoic acid-alanine substituted ⇌ H+ + Undecaprenylphosphate + glycerol teichoic acid (n=45), linked, D-ala substituted  (cytosol)

23. Teichoic acid (glucose substituted) export (rxn10195_c0), EC 7.5.2.4, 3.6.3.40
   Peptidoglycan polymer (n-1 subunits) + Prenol-45n teichoic acid-glucose substituted ⇌ H+ + Undecaprenylphosphate + glycerol teichoic acid (n=45), linked, glucose substituted  (cytosol)

24. Poly(glycerol-phosphate) alpha-glucosyltransferase (rxn10193_c0), EC 2.4.1.52
   45 UDP-glucose + Prenol-45n teichoic acid ⇌ 45 UDP + Prenol-45n teichoic acid-glucose substituted  (cytosol)

25. Peptidoglycan subunit synthesis (rxn10199_c0)
   Undecaprenyl-diphospho-N-acetylmuramoyl--N-acetylglucosamine-L-ala-D-glu-meso-2-6-diaminopimeloyl-D-ala-D-ala + Peptidoglycan polymer (n-1 subunits) ⇌ Bactoprenyl diphosphate + Peptidoglycan polymer (n subunits)  (cytosol)

26. glutamate racemase (rxn00193_c0), EC 5.1.1.3
   L-Glutamate ⇌ D-Glutamate  (cytosol)
   KEGG R00260; MetaNetX MNXR100288

27. L-Ornithine:2-oxo-acid aminotransferase (rxn00467_c0), EC 2.6.1.13
   2-Oxoglutarate + Ornithine ⇌ L-Glutamate + L-Glutamate5-semialdehyde  (cytosol)
   KEGG R00667; MetaNetX MNXR102220

28. L-Glutamate:L-cysteine gamma-ligase (ADP-forming) (rxn00646_c0), EC 6.3.2.2
   ATP + L-Glutamate + L-Cysteine → Phosphate + H+ + ADP + gamma-Glutamylcysteine  (cytosol)
   KEGG R00894; MetaNetX MNXR100074

29. gamma-L-Glutamyl-L-cysteine:glycine ligase (ADP-forming) (rxn00351_c0), EC 6.3.2.3
   ATP + Glycine + gamma-Glutamylcysteine → Phosphate + H+ + ADP + GSH  (cytosol)
   KEGG R00497; MetaNetX MNXR100450

30. L-Leucine:2-oxoglutarate aminotransferase (rxn00806_c0), EC 2.6.1.6, 2.6.1.42
   2-Oxoglutarate + L-Leucine ⇌ L-Glutamate + 4MOP  (cytosol)
   KEGG R01090; MetaNetX MNXR96229

31. L-Valine:2-oxoglutarate aminotransferase (rxn00903_c0), EC 2.6.1.6, 2.6.1.42
   2-Oxoglutarate + L-Valine ⇌ L-Glutamate + 3-Methyl-2-oxobutanoate  (cytosol)
   KEGG R01214; MetaNetX MNXR96230

32. 7,8-dihydropteroate:L-glutamate ligase (ADP-forming) (rxn01603_c0), EC 6.3.2.12
   ATP + L-Glutamate + Dihydropteroate → Phosphate + H+ + ADP + Dihydrofolate  (cytosol)
   MetaNetX MNXR97403

33. 5,6,7,8-Tetrahydrofolate:NADP+ oxidoreductase (rxn00686_c0), EC 1.5.1.3, 1.5.1.4
   NADP + Tetrahydrofolate ⇌ H+ + NADPH + Dihydrofolate  (cytosol)
   KEGG R00939; MetaNetX MNXR97401

34. GLUt2 (rxn05297_c0)
   L-Glutamate [extracellular space] + H+ [extracellular space] ⇌ H+ [cytosol] + L-Glutamate [cytosol]

35. rxn11174 (rxn11174_c0)
   Pyruvate + L-Glutamate ⇌ 2-Oxoglutarate + D-Alanine  (cytosol)

36. stearoyl-lipoteichoic acid synthesis (n=24), unlinked, D-alanine substituted (rxn10318_c0)
   24 ATP + 24 D-Alanine + Stearoyllipoteichoic acid (n=24), linked, unsubstituted → 24 PPi + 48 H+ + 24 AMP + Stearoyllipoteichoic acid (n=24), linked, D-alanine substituted  (cytosol)

37. isoheptadecanoyl-lipoteichoic acid synthesis (n=24), unlinked, D-alanine substituted (rxn10319_c0)
   24 ATP + 24 D-Alanine + Isoheptadecanoyllipoteichoic acid (n=24), linked, unsubstituted → 24 PPi + 48 H+ + 24 AMP + Isoheptadecanoyllipoteichoic acid (n=24), linked, D-alanine substituted  (cytosol)

38. anteisoheptadecanoyl-lipoteichoic acid synthesis (n=24), unlinked, D-alanine substituted (rxn10320_c0)
   24 ATP + 24 D-Alanine + Anteisoheptadecanoyllipoteichoic acid (n=24), linked, unsubstituted → 24 PPi + 48 H+ + 24 AMP + Anteisoheptadecanoyllipoteichoic acid (n=24), linked, D-alanine substituted  (cytosol)

39. 4-methyl-2-oxopentanoate:NAD+ oxidoreductase (CoA-mehtylpropanoylating) (rxn01207_c0), EC 1.2.1.25
   NAD + CoA + 4MOP → CO2 + NADH + Isovaleryl-CoA  (cytosol)
   KEGG R01651; MetaNetX MNXR102172

40. b-ketoacyl synthetase (Iso-C17:0) (rxn05275_c0)
   17 H+ + 12 NADPH + 6 Malonyl-CoA + Isovaleryl-CoA → 5 H2O + 6 CO2 + 12 NADP + 7 CoA + fa11  (cytosol)

41. FACOAL170(ISO) (rxn05252_c0), EC 6.2.1.2, 6.2.1.3
   ATP + CoA + fa11 → PPi + AMP + fa11coa  (cytosol)

42. isoheptadecanoyl-glycerol-3-phosphate O-acyltransferase (rxn10205_c0), EC 2.3.1.15
   Glycerol-3-phosphate + fa11coa → CoA + 1-isoheptadecanoyl-sn-glycerol 3-phosphate  (cytosol)

43. isoheptadecanoyl-1-acylglycerol-3-phosphate O-acyltransferase (rxn10214_c0), EC 2.3.1.51
   fa11coa + 1-isoheptadecanoyl-sn-glycerol 3-phosphate → H+ + CoA + 1,2-diisoheptadecanoyl-sn-glycerol 3-phosphate  (cytosol)

44. isoheptadecanoyl-phosphatidate cytidylyltransferase (rxn10220_c0), EC 2.7.7.41
   CTP + 1,2-diisoheptadecanoyl-sn-glycerol 3-phosphate ⇌ PPi + H+ + CDP-1,2-diisoheptadecanoylglycerol  (cytosol)

45. isoheptadecanoyl-CDPdiacylglycerol-serine O-phosphatidyltransferase (rxn10226_c0), EC 2.7.8.8
   L-Serine + CDP-1,2-diisoheptadecanoylglycerol → 2 H+ + CMP + Diisoheptadecanoylphosphatidylserine  (cytosol)

46. isoheptadecanoyl-phosphatidylserine decarboxylase (rxn10232_c0), EC 4.1.1.65
   2 H+ + Diisoheptadecanoylphosphatidylserine ⇌ CO2 + Diisoheptadecanoylphosphatidylethanolamine  (cytosol)

47. isoheptadecanoyl-CDPdiacylglycerol:sn-glycerol-3-phosphate 3-phosphatidyltransferase (rxn10259_c0), EC 2.7.8.5
   Glycerol-3-phosphate + CDP-1,2-diisoheptadecanoylglycerol ⇌ CMP + Diisoheptadecanoylphosphatidylglycerophosphate  (cytosol)

48. isoheptadecanoyl-Phosphatidylglycerophosphate phosphohydrolase (rxn10265_c0), EC 3.1.3.27
   H2O + Diisoheptadecanoylphosphatidylglycerophosphate → Phosphate + H+ + Diisoheptadecanoylphosphatidylglycerol  (cytosol)

49. isoheptadecanoyl-cardiolipin synthase (rxn10337_c0)
   2 Diisoheptadecanoylphosphatidylglycerol ⇌ Glycerol + Isoheptadecanoylcardiolipin (B. subtilis)  (cytosol)

50. stearoyl-cardiolipin synthase (rxn10336_c0)
   2 Phosphatidylglycerol dioctadecanoyl ⇌ Glycerol + Stearoylcardiolipin (B. subtilis)  (cytosol)

51. anteisoheptadecanoyl-cardiolipin synthase (rxn10338_c0)
   2 Dianteisoheptadecanoylphosphatidylglycerol ⇌ Glycerol + Anteisoheptadecanoylcardiolipin (B. subtilis)  (cytosol)

52. Glycerol hydro-lyase (rxn15107_c0), EC 4.2.1.30
   Glycerol → H2O + D-Lactaldehyde  (cytosol)

53. isoheptadecanoyl-phosphatidic acid phosphatase (rxn10238_c0), EC 3.1.3.4
   H2O + 1,2-diisoheptadecanoyl-sn-glycerol 3-phosphate → Phosphate + H+ + 1,2-Diisoheptadecanoyl-sn-glycerol  (cytosol)

54. isoheptadecanoyl-UDP-glucosyltransferase (monoglucosyl) (rxn10283_c0)
   UDP-glucose + 1,2-Diisoheptadecanoyl-sn-glycerol ⇌ UDP + Monoglucosyl-1,2 diisoheptadecanoylglycerol  (cytosol)

55. isoheptadecanoyl-UDP-glucosyltransferase (diglucosyl) (rxn10274_c0)
   UDP-glucose + Monoglucosyl-1,2 diisoheptadecanoylglycerol ⇌ UDP + Diglucosyl-1,2 diisoheptadecanoylglycerol  (cytosol)

56. isoheptadecanoyl-lipoteichoic acid synthesis (n=24), linked, unsubstituted (rxn10292_c0), EC 2.7.8.12
   24 CDPglycerol + Diglucosyl-1,2 diisoheptadecanoylglycerol ⇌ 24 H+ + 24 CMP + Isoheptadecanoyllipoteichoic acid (n=24), linked, unsubstituted  (cytosol)

57. isoheptadecanoyl-lipoteichoic acid synthesis (n=24), linked, glucose substituted (rxn10301_c0), EC 2.4.1.52
   Isoheptadecanoyllipoteichoic acid (n=24), linked, unsubstituted + 24 UDP-glucose ⇌ 24 UDP + Isoheptadecanoyllipoteichoic acid (n=24), linked, glucose substituted  (cytosol)

58. isoheptadecanoyl-lipoteichoic acid synthesis (n=24), linked, N-acetylglucosamine substituted (rxn10310_c0), EC 2.7.8.-
   24 UDP-N-acetylglucosamine + Isoheptadecanoyllipoteichoic acid (n=24), linked, unsubstituted ⇌ 24 UDP + Isoheptadecanoyllipoteichoic acid (n=24), linked, N-acetyl-D-glucosamine  (cytosol)

59. L-glutamate 5-semialdehyde dehydratase (spontaneous) (rxn02374_c0)
   L-Glutamate5-semialdehyde → H2O + H+ + 1-Pyrroline-5-carboxylate  (cytosol)
   KEGG R03314; MetaNetX MNXR99897

60. L-Proline:NADP+ 5-oxidoreductase (rxn00931_c0), EC 1.5.1.2
   2 H+ + NADPH + 1-Pyrroline-5-carboxylate → NADP + L-Proline  (cytosol)
   KEGG R01251; MetaNetX MNXR102302

61. ATP phosphohydrolase (polar-amino-acid-importing) (rxn05151_c0), EC 3.6.3.21
   H2O [cytosol] + ATP [cytosol] + L-Lysine [extracellular space] → Phosphate [cytosol] + H+ [cytosol] + ADP [cytosol] + L-Lysine [cytosol]
   Genes: k141_127_4456_3737
   MetaNetX MNXR101265

62. ATP phosphohydrolase (polar-amino-acid-importing) (rxn05152_c0), EC 3.6.3.21
   H2O [cytosol] + ATP [cytosol] + L-Aspartate [extracellular space] → Phosphate [cytosol] + H+ [cytosol] + ADP [cytosol] + L-Aspartate [cytosol]
   Genes: k141_127_4456_3737
   MetaNetX MNXR96103

63. ATP:L-aspartate 4-phosphotransferase (rxn00337_c0), EC 2.7.2.4
   ATP + L-Aspartate ⇌ ADP + 4-Phospho-L-aspartate  (cytosol)
   KEGG R00480; MetaNetX MNXR96085

64. L-Aspartate-4-semialdehyde:NADP+ oxidoreductase (phosphorylating) (rxn01643_c0), EC 1.2.1.11
   Phosphate + NADP + L-Aspartate4-semialdehyde ⇌ H+ + NADPH + 4-Phospho-L-aspartate  (cytosol)
   KEGG R02291; MetaNetX MNXR96039

65. IMP:L-aspartate ligase (GDP-forming) (rxn00838_c0), EC 6.3.4.4
   GTP + L-Aspartate + IMP → Phosphate + 2 H+ + GDP + Adenylosuccinate  (cytosol)
   KEGG R01135; MetaNetX MNXR95495

66. N6-(1,2-dicarboxyethyl)AMP AMP-lyase (fumarate-forming) (rxn00800_c0), EC 4.3.2.2
   Adenylosuccinate ⇌ AMP + Fumarate  (cytosol)
   KEGG R01083; MetaNetX MNXR95493

67. 1-(5'-Phosphoribosyl)-5-amino-4-(N-succinocarboxamide)-imidazole AMP-lyase (rxn03136_c0), EC 4.3.2.2
   SAICAR ⇌ H+ + Fumarate + AICAR  (cytosol)
   MetaNetX MNXR95494

68. fumarate reductase (rxn08528_c0), EC 1.3.5.4
   Fumarate + 2-Demethylmenaquinol 8 → Succinate + 2-Demethylmenaquinone 8  (cytosol)

69. RXN-8807 (rxn25164_c0), EC 2.8.3.18
   Acetyl-CoA + Succinate ⇌ Acetate + Succinyl-CoA  (cytosol)

70. acetate reversible transport via proton symport (rxn05488_c0), EC 2.A.1.13.-
   H+ [extracellular space] + Acetate [extracellular space] ⇌ H+ [cytosol] + Acetate [cytosol]
   MetaNetX MNXR95429

71. Succinyl-CoA:glycine C-succinyl-transferase(decarboxylating) (rxn00599_c0), EC 2.3.1.37
   H+ + Glycine + Succinyl-CoA → CO2 + CoA + 5-Aminolevulinate  (cytosol)
   KEGG R00830; MetaNetX MNXR95695

72. 5-aminolevulinate hydro-lyase (adding 5-aminolevulinate and cyclizing; porphobilinogen-forming) (rxn00029_c0), EC 4.2.1.24
   2 5-Aminolevulinate → 2 H2O + H+ + Porphobilinogen  (cytosol)
   KEGG R00036; MetaNetX MNXR103095

73. porphobilinogen:(4-[2-carboxyethyl]-3-[carboxymethyl]pyrrol-2-yl)methyltransferase (hydrolysing) (rxn00060_c0), EC 2.5.1.61, 4.3.1.8
   H2O + 4 Porphobilinogen → 4 NH3 + Hydroxymethylbilane  (cytosol)
   KEGG R00084; MetaNetX MNXR100658

74. Hydroxymethylbilane hydro-lyase(cyclizing) (rxn02264_c0), EC 4.2.1.75
   Hydroxymethylbilane ⇌ H2O + UroporphyrinogenIII  (cytosol)
   KEGG R03165; MetaNetX MNXR105139

75. S-Adenosyl-L-methionine:uroporphyrin-III C-methyltransferase (rxn02287_c0), EC 2.1.1.107
   2 S-Adenosyl-L-methionine + UroporphyrinogenIII ⇌ H+ + 2 S-Adenosyl-homocysteine + Precorrin 2  (cytosol)
   KEGG R03194; MetaNetX MNXR105137

76. S-Adenosyl-L-methionine:glycine N-methyltransferase (rxn00270_c0), EC 2.1.1.156, 2.1.1.162, 2.1.1.20
   S-Adenosyl-L-methionine + Glycine ⇌ H+ + S-Adenosyl-homocysteine + Sarcosine  (cytosol)
   KEGG R00367; MetaNetX MNXR100391

77. S-adenosyl-L-methionine:N,N-dimethylglycine N-methyltransferase (rxn05011_c0), EC 2.1.1.-, 2.1.1.157, 2.1.1.161
   H+ + BET + S-Adenosyl-homocysteine → S-Adenosyl-L-methionine + Dimethylglycine  (cytosol)
   KEGG R07244; MetaNetX MNXR110929

78. coproporphyrinogen-III:S-adenosyl-L-methionine oxidoreductase(decarboxylating) (rxn04704_c0), EC 1.3.98.3
   2 S-Adenosyl-L-methionine + CoproporphyrinogenIII → 2 CO2 + 2 L-Methionine + ProtoporphyrinogenIX + 2 5'-Deoxyadenosine  (cytosol)
   KEGG R06895; MetaNetX MNXR96881

79. L-methionine reversible transport via proton symport (rxn09672_c0)
   H+ [extracellular space] + L-Methionine [extracellular space] ⇌ H+ [cytosol] + L-Methionine [cytosol]

80. protoporphyrinogen oxidase (anaerobic) (rxn09180_c0), EC 1.3.3.4
   3 Fumarate + ProtoporphyrinogenIX → 3 Succinate + Protoporphyrin  (cytosol)

81. protoheme ferro-lyase (protoporphyrin-forming) (rxn00224_c0), EC 4.99.1.1
   Fe2+ + Protoporphyrin ⇌ 2 H+ + Heme  (cytosol)

82. heme-transporting ATPase (rxn09115_c0), EC 3.6.3.41
   H2O [cytosol] + ATP [cytosol] + Heme [cytosol] → Phosphate [cytosol] + H+ [cytosol] + ADP [cytosol] + Heme [extracellular space]
   Genes: k141_87_2037_115

83. Heme transport via ABC system (rxn05148_c0)
   H2O [cytosol] + ATP [cytosol] + Heme [extracellular space] → Phosphate [cytosol] + H+ [cytosol] + ADP [cytosol] + Heme [cytosol]
   Genes: k141_87_2037_115

84. 5-deoxyadenosine phosphorylase (rxn39250_c0)
   Phosphate + 5'-Deoxyadenosine → Adenine + 5-Deoxyribose-1-phosphate  (cytosol)

85. Adenosine:phosphate alpha-D-ribosyltransferase (rxn01138_c0), EC 2.4.2.1
   Phosphate + Adenosine ⇌ Ribose 1-phosphate + Adenine  (cytosol)
   KEGG R01561; MetaNetX MNXR103343

86. S-methyl-5-thioribose-1-phosphate isomerase (rxn39251_c0)
   5-Deoxyribose-1-phosphate ⇌ 5-deoxy-D-ribulose-1-phosphate-c0  (cytosol)

87. 5-deoxyribulose-1-phosphate aldolase (rxn39252_c0)
   5-deoxy-D-ribulose-1-phosphate-c0 ⇌ Acetaldehyde + Glycerone-phosphate  (cytosol)

88. acetaldehyde transport via diffusion (extracellular to periplasm) (rxn08032_c0)
   Acetaldehyde [cytosol] ⇌ Acetaldehyde [extracellular space]

89. sn-Glycerol-3-phosphate:NADP+ 2-oxidoreductase (rxn00612_c0), EC 1.1.1.94
   H+ + NADPH + Glycerone-phosphate → NADP + Glycerol-3-phosphate  (cytosol)
   KEGG R00844; MetaNetX MNXR99877

90. CTP:sn-glycerol-3-phosphate cytidylyltransferase (rxn00621_c0), EC 2.7.7.39
   CTP + Glycerol-3-phosphate ⇌ PPi + CDPglycerol  (cytosol)
   KEGG R00856; MetaNetX MNXR99872

91. stearoyl-lipoteichoic acid synthesis (n=24), linked, unsubstituted (rxn10291_c0), EC 2.7.8.12
   24 CDPglycerol + Diglucosyl-1,2 distearoylglycerol ⇌ 24 H+ + 24 CMP + Stearoyllipoteichoic acid (n=24), linked, unsubstituted  (cytosol)

92. stearoyl-lipoteichoic acid synthesis (n=24), linked, glucose substituted (rxn10300_c0), EC 2.4.1.52
   Stearoyllipoteichoic acid (n=24), linked, unsubstituted + 24 UDP-glucose ⇌ 24 UDP + Stearoyllipoteichoic acid (n=24), linked, glucose substituted  (cytosol)

93. stearoyl-lipoteichoic acid synthesis (n=24), linked, N-acetylglucosamine substituted (rxn10309_c0), EC 2.7.8.-
   24 UDP-N-acetylglucosamine + Stearoyllipoteichoic acid (n=24), linked, unsubstituted ⇌ 24 UDP + Stearoyllipoteichoic acid (n=24), linked, N-acetyl-D-glucosamine  (cytosol)

94. anteisoheptadecanoyl-lipoteichoic acid synthesis (n=24), linked, unsubstituted (rxn10293_c0), EC 2.7.8.12
   24 CDPglycerol + Diglucosyl-1,2 dianteisoheptadecanoylglycerol ⇌ 24 H+ + 24 CMP + Anteisoheptadecanoyllipoteichoic acid (n=24), linked, unsubstituted  (cytosol)

95. anteisoheptadecanoyl-lipoteichoic acid synthesis (n=24), linked, glucose substituted (rxn10302_c0), EC 2.4.1.52
   Anteisoheptadecanoyllipoteichoic acid (n=24), linked, unsubstituted + 24 UDP-glucose ⇌ 24 UDP + Anteisoheptadecanoyllipoteichoic acid (n=24), linked, glucose substituted  (cytosol)

96. anteisoheptadecanoyl-lipoteichoic acid synthesis (n=24), linked, N-acetylglucosamine substituted (rxn10311_c0), EC 2.7.8.-
   24 UDP-N-acetylglucosamine + Anteisoheptadecanoyllipoteichoic acid (n=24), linked, unsubstituted ⇌ 24 UDP + Anteisoheptadecanoyllipoteichoic acid (n=24), linked, N-acetyl-D-glucosamine  (cytosol)

97. Phosphatidylglycerol synthase (n-C18:0) (rxn09113_c0), EC 2.7.8.5
   Glycerol-3-phosphate + CDP-1,2-dioctadecanoylglycerol → CMP + Phosphatidylglycerophosphate dioctadecanoyl  (cytosol)

98. phosphatidylglycerol phosphate phosphatase (n-C18:0) (rxn09106_c0), EC 3.1.3.27
   H2O + Phosphatidylglycerophosphate dioctadecanoyl → Phosphate + H+ + Phosphatidylglycerol dioctadecanoyl  (cytosol)

99. acyl-CoA:sn-glycerol-3-phosphate 1-O-acyltransferase (rxn10204_c0), EC 2.3.1.15
   Glycerol-3-phosphate + strcoa → CoA + 1-octadecanoyl-sn-glycerol 3-phosphate  (cytosol)

100. stearoyl-1-acylglycerol-3-phosphate O-acyltransferase (rxn10213_c0), EC 2.3.1.51
   H+ + strcoa + 1-octadecanoyl-sn-glycerol 3-phosphate → CoA + 1,2-dioctadecanoyl-sn-glycerol 3-phosphate  (cytosol)

101. CDP-diacylglycerol synthetase (n-C18:0) (rxn08311_c0), EC 2.7.7.41
   CTP + 1,2-dioctadecanoyl-sn-glycerol 3-phosphate → PPi + H+ + CDP-1,2-dioctadecanoylglycerol  (cytosol)

102. Phosphatidylserine syntase (n-C18:0) (rxn09210_c0), EC 2.7.8.8
   L-Serine + CDP-1,2-dioctadecanoylglycerol → 2 H+ + CMP + phosphatidylserine dioctadecanoyl  (cytosol)

103. Phosphatidylserine decarboxylase (n-C18:0) (rxn09202_c0), EC 4.1.1.65
   2 H+ + phosphatidylserine dioctadecanoyl → CO2 + phosphatidylethanolamine dioctadecanoyl  (cytosol)

104. Phosphatidate phosphatase (n-C18:0) (rxn09067_c0), EC 3.1.3.4
   H2O + 1,2-dioctadecanoyl-sn-glycerol 3-phosphate → Phosphate + H+ + 1,2-Diacyl-sn-glycerol dioctadecanoyl  (cytosol)

105. stearoyl-UDP-glucosyltransferase (monoglucosyl) (rxn10282_c0)
   UDP-glucose + 1,2-Diacyl-sn-glycerol dioctadecanoyl ⇌ UDP + Monoglucosyl-1,2 distearoylglycerol  (cytosol)

106. stearoyl-UDP-glucosyltransferase (diglucosyl) (rxn10273_c0)
   UDP-glucose + Monoglucosyl-1,2 distearoylglycerol ⇌ UDP + Diglucosyl-1,2 distearoylglycerol  (cytosol)

107. anteisoheptadecanoyl-glycerol-3-phosphate O-acyltransferase (rxn10206_c0), EC 2.3.1.15
   Glycerol-3-phosphate + fa12coa → CoA + 1-anteisoheptadecanoyl-sn-glycerol 3-phosphate  (cytosol)

108. anteisoheptadecanoyl-1-acylglycerol-3-phosphate O-acyltransferase (rxn10215_c0), EC 2.3.1.51
   fa12coa + 1-anteisoheptadecanoyl-sn-glycerol 3-phosphate → H+ + CoA + 1,2-dianteisoheptadecanoyl-sn-glycerol 3-phosphate  (cytosol)

109. anteisoheptadecanoyl-phosphatidate cytidylyltransferase (rxn10221_c0), EC 2.7.7.41
   CTP + 1,2-dianteisoheptadecanoyl-sn-glycerol 3-phosphate ⇌ PPi + H+ + CDP-1,2-dianteisoheptadecanoylglycerol  (cytosol)

110. anteisoheptadecanoyl-CDPdiacylglycerol-serine O-phosphatidyltransferase (rxn10227_c0), EC 2.7.8.8
   L-Serine + CDP-1,2-dianteisoheptadecanoylglycerol → 2 H+ + CMP + Dianteisoheptadecanoylphosphatidylserine  (cytosol)

111. anteisoheptadecanoyl-phosphatidylserine decarboxylase (rxn10233_c0), EC 4.1.1.65
   2 H+ + Dianteisoheptadecanoylphosphatidylserine ⇌ CO2 + Dianteisoheptadecanoylphosphatidylethanolamine  (cytosol)

112. anteisoheptadecanoyl-CDPdiacylglycerol:sn-glycerol-3-phosphate 3-phosphatidyltransferase (rxn10260_c0), EC 2.7.8.5
   Glycerol-3-phosphate + CDP-1,2-dianteisoheptadecanoylglycerol ⇌ CMP + Dianteisoheptadecanoylphosphatidylglycerophosphate  (cytosol)

113. anteisoheptadecanoyl-Phosphatidylglycerophosphate phosphohydrolase (rxn10266_c0), EC 3.1.3.27
   H2O + Dianteisoheptadecanoylphosphatidylglycerophosphate → Phosphate + H+ + Dianteisoheptadecanoylphosphatidylglycerol  (cytosol)

114. anteisoheptadecanoyl-phosphatidic acid phosphatase (rxn10239_c0), EC 3.1.3.4
   H2O + 1,2-dianteisoheptadecanoyl-sn-glycerol 3-phosphate → Phosphate + H+ + 1,2-Dianteisoheptadecanoyl-sn-glycerol  (cytosol)

115. anteisoheptadecanoyl-UDP-glucosyltransferase (monoglucosyl) (rxn10284_c0)
   UDP-glucose + 1,2-Dianteisoheptadecanoyl-sn-glycerol ⇌ UDP + Monoglucosyl-1,2 dianteisoheptadecanoylglycerol  (cytosol)

116. anteisoheptadecanoyl-UDP-glucosyltransferase (diglucosyl) (rxn10275_c0)
   UDP-glucose + Monoglucosyl-1,2 dianteisoheptadecanoylglycerol ⇌ UDP + Diglucosyl-1,2 dianteisoheptadecanoylglycerol  (cytosol)

117. L-aspartate oxidase (rxn13812_c0)
   L-Aspartate + Glycerone-phosphate + FAD → 2 H2O + Phosphate + Quinolinate + FADH2  (cytosol)

118. Nicotinate-nucleotide:pyrophosphate phosphoribosyltransferase (carboxylating) (rxn02402_c0), EC 2.4.2.19
   H+ + PRPP + Quinolinate → PPi + CO2 + Nicotinate ribonucleotide  (cytosol)
   KEGG R03348; MetaNetX MNXR101980

119. dimethylglycine dehydrogenase (rxn12739_c0), EC 1.5.99.2
   H2O + H+ + FAD + Dimethylglycine ⇌ Formaldehyde + Sarcosine + FADH2  (cytosol)

120. formaldehyde transport via diffusion (extracellular to periplasm) (rxn08461_c0)
   Formaldehyde [cytosol] ⇌ Formaldehyde [extracellular space]

121. S-Adenosyl-L-methionine:uroporphyrin-III C-methyltransferase (rxn02774_c0), EC 1.3.1.76
   NAD + Precorrin 2 → 2 H+ + NADH + Sirohydrochlorin  (cytosol)
   KEGG R03947; MetaNetX MNXR104373

122. sirohydrochlorin ferrochelatase (rxn12221_c0)
   Fe2+ + Sirohydrochlorin ⇌ 2 H+ + Siroheme  (cytosol)

123. Uroporphyrinogen-III carboxy-lyase (rxn02288_c0), EC 4.1.1.37
   4 H+ + UroporphyrinogenIII → 4 CO2 + CoproporphyrinogenIII  (cytosol)
   KEGG R03197; MetaNetX MNXR105140

124. NADH dehydrogenase (demethylmenaquinone-8 & 2.8 protons) (rxn10124_c0), EC 7.1.1.2, 1.6.5.3
   3.8 H+ [cytosol] + NADH [cytosol] + 2-Demethylmenaquinone 8 [cytosol] → NAD [cytosol] + 2.8 H+ [extracellular space] + 2-Demethylmenaquinol 8 [cytosol]

125. Fumarate dependent DHORD (rxn13251_c0), EC 1.3.98.1, 1.3.3.1
   Fumarate + S-Dihydroorotate → Succinate + Orotate  (cytosol)
   KEGG R01867; MetaNetX MNXR97425

126. Orotidine-5'-phosphate:diphosphate phospho-alpha-D-ribosyl-transferase (rxn01362_c0), EC 2.4.2.10
   PRPP + Orotate → PPi + H+ + Orotidylic acid  (cytosol)
   KEGG R01870; MetaNetX MNXR102231

127. orotidine-5'-phosphate carboxy-lyase (UMP-forming) (rxn00710_c0), EC 4.1.1.23
   H+ + Orotidylic acid → CO2 + UMP  (cytosol)
   KEGG R00965; MetaNetX MNXR102190

128. 10-Formyltetrahydrofolate:5'-phosphoribosyl-5-amino-4-imidazolecarboxamide formyltransferase (rxn03137_c0), EC 2.1.2.3
   10-Formyltetrahydrofolate + AICAR ⇌ Tetrahydrofolate + FAICAR  (cytosol)
   KEGG R04560; MetaNetX MNXR95639

129. 10-Formyltetrahydrofolate:5'-phosphoribosylglycinamide formyltransferase (rxn03004_c0), EC 2.1.2.2
   10-Formyltetrahydrofolate + GAR ⇌ H+ + Tetrahydrofolate + N-Formyl-GAR  (cytosol)
   KEGG R04325; MetaNetX MNXR99623

130. 5-Methyltetrahydrofolate:Corrinoid Co-methyltransferase (rxn06149_c0), EC 2.1.1.-, 2.1.1.258, 2.3.1.169
   H+ + 5-Methyltetrahydrofolate + Corrinoid ⇌ Tetrahydrofolate + Methylcorrinoid  (cytosol)
   MetaNetX MNXR107429

131. acetyl-CoA:corrinoid protein O-acetyltransferase (rxn12080_c0), EC 2.3.1.169
   2 H+ + Acetyl-CoA + Corrinoid ⇌ CoA + CO + Methylcorrinoid  (cytosol)
   KEGG R08433; MetaNetX MNXR111978

132. CO transporter via diffusion (rxn10480_c0)
   H+ [extracellular space] + CO [cytosol] ⇌ H+ [cytosol] + CO [extracellular space]
   MetaNetX MNXR96863

133. carbon-monoxide,water:ferredoxin oxidoreductase (rxn07189_c0), EC 1.2.7.4
   H2O + 2 Oxidizedferredoxin + CO ⇌ 3 H+ + CO2 + 2 Reducedferredoxin  (cytosol)
   KEGG R07157; MetaNetX MNXR110856

134. methylene tetrahydrofolate reductase (bifurcating) (rxn90071_c0)
   2 NAD + 2 Reducedferredoxin + 5-Methyltetrahydrofolate ⇌ 2 NADH + 5-10-Methylenetetrahydrofolate + 2 Oxidizedferredoxin  (cytosol)

135. 5,10-methylenetetrahydrofolate,NADPH:dUMP C-methyltransferase (rxn04464_c0), EC 2.1.1.148
   5-10-Methylenetetrahydrofolate + dUMP + FADH2 → H+ + Tetrahydrofolate + FAD + dTMP  (cytosol)

136. ATP:dTMP phosphotransferase (rxn01513_c0), EC 2.7.4.12, 2.7.4.13, 2.7.4.9
   H+ + ATP + dTMP ⇌ ADP + dTDP  (cytosol)
   KEGG R02094; MetaNetX MNXR97804

137. ATP:dTDP phosphotransferase (rxn01512_c0), EC 2.7.4.6
   ATP + dTDP ⇌ ADP + TTP  (cytosol)
   KEGG R02093; MetaNetX MNXR101937

138. 5'-Phosphoribosylformylglycinamide:L-glutamine amido-ligase (ADP-forming) (rxn03084_c0), EC 6.3.5.3
   H2O + ATP + L-Glutamine + N-Formyl-GAR → Phosphate + H+ + ADP + L-Glutamate + 5'-Phosphoribosylformylglycinamidine  (cytosol)
   MetaNetX MNXR108904

139. 2-(Formamido)-N1-(5-phosphoribosyl)acetamidine cyclo-ligase (ADP-forming) (rxn02937_c0), EC 6.3.3.1
   ATP + 5'-Phosphoribosylformylglycinamidine → Phosphate + H+ + ADP + AIR  (cytosol)
   MetaNetX MNXR108734

140. phosphoribosylaminoimidazole carboxylase (ATP-dependent) (rxn10053_c0)
   H2O + ATP + CO2 + AIR → Phosphate + 2 H+ + ADP + 5'-Phosphoribosyl-4-carboxy-5-aminoimidazole  (cytosol)

141. 1-(5-Phosphoribosyl)-5-amino-4-carboxyimidazole:L-aspartate ligase (ADP-forming) (rxn03147_c0), EC 6.3.2.6
   ATP + L-Aspartate + 5'-Phosphoribosyl-4-carboxy-5-aminoimidazole → Phosphate + H+ + ADP + SAICAR  (cytosol)
   MetaNetX MNXR103158

142. IMP 1,2-hydrolase (decyclizing) (rxn00832_c0), EC 2.1.2.3, 3.5.4.10
   H2O + IMP ⇌ FAICAR  (cytosol)
   KEGG R01127; MetaNetX MNXR100783

143. Carbamoyl-phosphate:L-aspartate carbamoyltransferase (rxn01018_c0), EC 2.1.3.2
   Carbamoylphosphate + L-Aspartate ⇌ Phosphate + H+ + N-Carbamoyl-L-aspartate  (cytosol)
   KEGG R01397; MetaNetX MNXR96080

144. (S)-Dihydroorotate amidohydrolase (rxn01465_c0), EC 3.5.2.3
   H2O + S-Dihydroorotate ⇌ H+ + N-Carbamoyl-L-aspartate  (cytosol)
   KEGG R01993; MetaNetX MNXR97428

145. L-aspartate:NADP+ oxidoreductase (deaminating) (rxn04953_c0), EC 1.4.1.21
   H2O + NADP + L-Aspartate ⇌ H+ + NH3 + NADPH + Oxaloacetate  (cytosol)
   KEGG R07165; MetaNetX MNXR110864

146. ATP:oxaloacetate carboxy-lyase (transphosphorylating;phosphoenolpyruvate-forming) (rxn00247_c0), EC 4.1.1.49
   ATP + Oxaloacetate ⇌ ADP + CO2 + Phosphoenolpyruvate  (cytosol)
   KEGG R00341; MetaNetX MNXR103099

147. Phosphoenolpyruvate:D-erythrose-4-phosphate C-(1-carboxyvinyl)transferase (phosphate hydrolysing, 2-carboxy-2-oxoethyl-forming) (rxn01332_c0), EC 2.5.1.54, 4.1.2.15
   H2O + Phosphoenolpyruvate + D-Erythrose4-phosphate → Phosphate + DAHP  (cytosol)
   KEGG R01826; MetaNetX MNXR97218

148. 2-Dehydro-3-deoxy-D-arabino-heptonate 7-phosphate phosphate-lyase (cyclyzing) (rxn02212_c0), EC 4.2.3.4
   DAHP → Phosphate + 5-Dehydroquinate  (cytosol)
   KEGG R03083; MetaNetX MNXR97447

149. 3-dehydroquinate dehydratase (rxn11213_c0)
   5-Dehydroquinate → H2O + 5-Dehydroshikimate  (cytosol)

150. Shikimate:NADP+ 5-oxidoreductase (rxn01741_c0), EC 1.1.1.25
   NADP + Shikimate ⇌ H+ + NADPH + 5-Dehydroshikimate  (cytosol)

151. sucrose transport via PEP:Pyr PTS (rxn05655_c0)
   Phosphoenolpyruvate [cytosol] + Sucrose [extracellular space] → Pyruvate [cytosol] + 6-Phosphosucrose [cytosol]

152. L-Aspartate-4-semialdehyde hydro-lyase (adding pyruvate and cyclizing) (rxn01644_c0), EC 4.3.3.7, 4.2.1.52
   Pyruvate + L-Aspartate4-semialdehyde → H2O + H+ + (2S,4S)-4-Hydroxy-2,3,4,5-tetrahydrodipicolinate  (cytosol)

153. 2,3,4,5-Tetrahydrodipicolinate:NADP+ oxidoreductase (rxn02929_c0), EC 1.3.1.26
   H+ + NADPH + (2S,4S)-4-Hydroxy-2,3,4,5-tetrahydrodipicolinate → H2O + NADP + tetrahydrodipicolinate  (cytosol)

154. diaminopimelate dehydrogenase (rxn10484_c0)
   2 H+ + NH3 + NADPH + tetrahydrodipicolinate ⇌ NADP + meso-2,6-Diaminopimelate  (cytosol)
   MetaNetX MNXR97142

155. 1-Deoxy-D-xylulose-5-phosphate pyruvate-lyase (carboxylating) (rxn03909_c0), EC 2.2.1.7, 4.1.3.37
   H+ + Pyruvate + Glyceraldehyde3-phosphate → CO2 + 1-deoxy-D-xylulose5-phosphate  (cytosol)
   KEGG R05636; MetaNetX MNXR97831

156. 1-Deoxy-D-xylulose-5-phosphate isomeroreductase (rxn03958_c0), EC 1.1.1.267
   NADP + 2-C-methyl-D-erythritol4-phosphate ⇌ H+ + NADPH + 1-deoxy-D-xylulose5-phosphate  (cytosol)
   KEGG R05688; MetaNetX MNXR97830

157. pyruvate reversible transport via proton symport (rxn05469_c0)
   H+ [extracellular space] + Pyruvate [extracellular space] ⇌ H+ [cytosol] + Pyruvate [cytosol]

158. UDP-glucose:D-fructose-6-phosphate 2-alpha-D-glucosyltransferase (rxn15062_c0), EC 2.4.1.14
   6-O-phosphonato-beta-D-fructofuranose + UDP-glucose ⇌ UDP + 6-Phosphosucrose  (cytosol)

159. rxn11165 (rxn11165_c0)
   Phosphoenolpyruvate + 3-phosphoshikimate ⇌ Phosphate + 5-enolpyruvyl-3-phosphoshikimate  (cytosol)

160. rxn11038 (rxn11038_c0)
   5-enolpyruvyl-3-phosphoshikimate ⇌ Phosphate + Chorismate  (cytosol)